modelSCE_galactosidase (edkerk/pcSecYeastSpecies): Transport (part 22 of 43)
Organism: Saccharomyces cerevisiae S288C
9745 reactions and 290 genes.
The model file names no subsystems; reactions are grouped by the subsystem or pathway that their identifiers have in BiGG, VMH, KEGG or MetaCyc, so a group may be only a fragment of its pathway.

- YGL040C_subunit [nucleus] -> YGL040C_subunit [cytoplasm]. export YGL040C subunit from n, no gene assigned.
- 5 H2O [cytoplasm] + 5 ATP [cytoplasm] + YGL047W_translocate_3 [cytoplasm] -> 5 H+ [cytoplasm] + 5 phosphate [cytoplasm] + 5 ADP [cytoplasm] + YGL047W [endoplasmic reticulum]. YGL047W_Post_translation_PSTA_sec_BIP_NEFS_complex, no gene assigned.
- 8 Ubiquitin_for_Transfer [cytoplasm] + YGL047W_misf_G5 [endoplasmic reticulum] -> 8 Ubiquitin [cytoplasm] + YGL047W_misf_G6 [cytoplasm]. YGL047W_Survaliancecplx formation of misfoled protein_Yos9p_Hrd1p_Hrd3p, no gene assigned.
- YGL047W_COP_coated [endoplasmic reticulum] -> YGL047W_COP_coated [cytoplasm]. YGL047W_COPII_common_ERGLA_Sec12p_Sar1p_Sec23p_Sec24p_Erv29p COPII formation, no gene assigned.
- H2O [cytoplasm] + GTP [cytoplasm] + YGL047W_COP_coated [cytoplasm] -> H+ [cytoplasm] + phosphate [cytoplasm] + GDP [cytoplasm] + YGL047W [Golgi]. YGL047W_COPII_common_ERGLA_Ypt1p_Uso1p_bug1p_Bet3p_Bet5p_Trs20p_Trs23p_Trs31p_Trs33p COPII fusion, no gene assigned.
- 2 H2O [cytoplasm] + 2 GTP [cytoplasm] + YGL047W_mature [Golgi] -> 2 H+ [cytoplasm] + 2 phosphate [cytoplasm] + 2 GDP [cytoplasm] + YGL047W_mature_COPI_G1 [cytoplasm]. YGL047W mature GLER COPI formation Arf1p Gea1p Gea2p Rer1p Erd2p Cop1p Sec26p Sec27p Sec21p Ret2p Sec28p Ret3p, no gene assigned.
- YGL047W_mature_COPI_G1 [cytoplasm] -> YGL047W_mature [endoplasmic reticulum]. YGL047W mature GLER COPI uncoating and fission Rer1p Ret2p Cop1p Sec27p Sec21p Bet1p, no gene assigned.
- 13 H2O [cytoplasm] + 13 ATP [cytoplasm] + YGL055W_translocate_3 [cytoplasm] -> 13 H+ [cytoplasm] + 13 phosphate [cytoplasm] + 13 ADP [cytoplasm] + YGL055W [endoplasmic reticulum]. YGL055W_Post_translation_PSTA_sec_BIP_NEFS_complex, no gene assigned.
- 8 Ubiquitin_for_Transfer [cytoplasm] + YGL055W_misf_G5 [endoplasmic reticulum] -> 8 Ubiquitin [cytoplasm] + YGL055W_misf_G6 [cytoplasm]. YGL055W_ERADM_sec_Sbh1p_Sss1p_Ssh1p_Cdc48p_Ubx2p_Ufd1p_Npl4p_complex, no gene assigned.
- YGL055W_COP_coated [endoplasmic reticulum] -> YGL055W_COP_coated [cytoplasm]. YGL055W_COPII_common_ERGLA_Sec12p_Sar1p_Sec23p_Sec24p_Erv29p COPII formation, no gene assigned.
- H2O [cytoplasm] + GTP [cytoplasm] + YGL055W_COP_coated [cytoplasm] -> H+ [cytoplasm] + phosphate [cytoplasm] + GDP [cytoplasm] + YGL055W [Golgi]. YGL055W_COPII_common_ERGLA_Ypt1p_Uso1p_bug1p_Bet3p_Bet5p_Trs20p_Trs23p_Trs31p_Trs33p COPII fusion, no gene assigned.
- 2 H2O [cytoplasm] + 2 GTP [cytoplasm] + YGL055W_mature [Golgi] -> 2 H+ [cytoplasm] + 2 phosphate [cytoplasm] + 2 GDP [cytoplasm] + YGL055W_mature_COPI_G1 [cytoplasm]. YGL055W mature GLER COPI formation Arf1p Gea1p Gea2p Rer1p Erd2p Cop1p Sec26p Sec27p Sec21p Ret2p Sec28p Ret3p, no gene assigned.
- YGL055W_mature_COPI_G1 [cytoplasm] -> YGL055W_mature [endoplasmic reticulum]. YGL055W mature GLER COPI uncoating and fission Rer1p Ret2p Cop1p Sec27p Sec21p Bet1p, no gene assigned.
- YGL055W_mature [endoplasmic reticulum] -> YGL055W_folding [endoplasmic reticulum membrane]. YGL055W_mature_GLER3_final demand, no gene assigned.
- YGL055W_folding [endoplasmic reticulum membrane] -> r_2182_complex [cytoplasm]. r_2182_complex_formation, no gene assigned.
- YGL055W_folding [endoplasmic reticulum membrane] -> r_2183_complex [cytoplasm]. r_2183_complex_formation, no gene assigned.
- YGL063W_peptide [cytoplasm] -> YGL063W_peptide [mitochondrion]. Importing YGL063W into m, no gene assigned.
- YGL063W_subunit [mitochondrion] -> YGL063W_subunit [cytoplasm]. export YGL063W subunit from m, no gene assigned.
- 13 H2O [cytoplasm] + 13 ATP [cytoplasm] + YGL065C_translocate_3 [cytoplasm] -> 13 H+ [cytoplasm] + 13 phosphate [cytoplasm] + 13 ADP [cytoplasm] + YGL065C [endoplasmic reticulum]. YGL065C_Post_translation_PSTA_sec_BIP_NEFS_complex, no gene assigned.
- 8 Ubiquitin_for_Transfer [cytoplasm] + YGL065C_M9_misf_G5 [endoplasmic reticulum] -> 8 Ubiquitin [cytoplasm] + YGL065C_M9_misf_G6 [cytoplasm]. YGL065C M9 ERADM sec Sbh1p Sss1p Ssh1p Cdc48p Ubx2p Ufd1p Npl4p complex, no gene assigned.
- YGL065C_M9_misf_G6 [cytoplasm] -> 8 N-acetyl-alpha-D-glucosamine 1-phosphate [cytoplasm] + 28 D-mannose [endoplasmic reticulum] + YGL065C_misfolding [cytoplasm]. YGL065C M9 ERAD sec Dsk2p Rad23p Png1p Uba1p complex, no gene assigned.
- YGL065C_M8_COP_coated [endoplasmic reticulum] -> YGL065C_M8_COP_coated [cytoplasm]. YGL065C_M8_COPII_common_ERGLA_Sec12p_Sar1p_Sec23p_Sec24p_Erv29p COPII formation, no gene assigned.
- H2O [cytoplasm] + GTP [cytoplasm] + YGL065C_M8_COP_coated [cytoplasm] -> H+ [cytoplasm] + phosphate [cytoplasm] + GDP [cytoplasm] + YGL065C_M8 [Golgi]. YGL065C_M8_COPII_common_ERGLA_Ypt1p_Uso1p_bug1p_Bet3p_Bet5p_Trs20p_Trs23p_Trs31p_Trs33p COPII fusion, no gene assigned.
- 2 H2O [cytoplasm] + 2 GTP [cytoplasm] + YGL065C_M8_GNG_G4_mature [Golgi] -> 2 H+ [cytoplasm] + 2 phosphate [cytoplasm] + 2 GDP [cytoplasm] + YGL065C_M8_GNG_G4_mature_COPI_G1 [cytoplasm]. YGL065C M8 GNG G4 mature GLER COPI formation Arf1p Gea1p Gea2p Rer1p Erd2p Cop1p Sec26p Sec27p Sec21p Ret2p Sec28p Ret3p, no gene assigned.
- YGL065C_M8_GNG_G4_mature_COPI_G1 [cytoplasm] -> YGL065C_mature [endoplasmic reticulum]. YGL065C M8 GNG G4 mature GLER COPI uncoating and fission Rer1p Ret2p Cop1p Sec27p Sec21p Bet1p, no gene assigned.
- YGL065C_mature [endoplasmic reticulum] -> YGL065C_folding [endoplasmic reticulum membrane]. YGL065C_M8_GNG_G4_mature_GLER3_final demand, no gene assigned.
- YGL065C_folding [endoplasmic reticulum membrane] -> r_4243_fwd_complex [cytoplasm]. r_4243_fwd_complex_formation, no gene assigned.
- YGL065C_folding [endoplasmic reticulum membrane] -> r_4243_rvs_complex [cytoplasm]. r_4243_rvs_complex_formation, no gene assigned.
- YGL065C_folding [endoplasmic reticulum membrane] -> r_4244_fwd_complex [cytoplasm]. r_4244_fwd_complex_formation, no gene assigned.
- YGL065C_folding [endoplasmic reticulum membrane] -> r_4244_rvs_complex [cytoplasm]. r_4244_rvs_complex_formation, no gene assigned.
- YGL065C_folding [endoplasmic reticulum membrane] -> r_4676_complex [cytoplasm]. r_4676_complex_formation, no gene assigned.
- YGL065C_folding [endoplasmic reticulum membrane] -> r_4677_complex [cytoplasm]. r_4677_complex_formation, no gene assigned.
- 14 H2O [cytoplasm] + 14 ATP [cytoplasm] + YGL077C_translocate_3 [cytoplasm] -> 14 H+ [cytoplasm] + 14 phosphate [cytoplasm] + 14 ADP [cytoplasm] + YGL077C [endoplasmic reticulum]. YGL077C_Post_translation_PSTA_sec_BIP_NEFS_complex, no gene assigned.
- 8 Ubiquitin_for_Transfer [cytoplasm] + YGL077C_M9_misf_G5 [endoplasmic reticulum] -> 8 Ubiquitin [cytoplasm] + YGL077C_M9_misf_G6 [cytoplasm]. YGL077C_M9_Survaliancecplx formation of misfoled protein_Yos9p_Hrd1p_Hrd3p, no gene assigned.
- YGL077C_M9_misf_G6 [cytoplasm] -> 8 N-acetyl-alpha-D-glucosamine 1-phosphate [cytoplasm] + 28 D-mannose [endoplasmic reticulum] + YGL077C_misfolding [cytoplasm]. YGL077C M9 ERAD sec Dsk2p Rad23p Png1p Uba1p complex, no gene assigned.
- YGL077C_M8_COP_coated [endoplasmic reticulum] -> YGL077C_M8_COP_coated [cytoplasm]. YGL077C_M8_COPII_common_ERGLA_Sec12p_Sar1p_Sec23p_Sec24p_Erv29p COPII formation, no gene assigned.
- H2O [cytoplasm] + GTP [cytoplasm] + YGL077C_M8_COP_coated [cytoplasm] -> H+ [cytoplasm] + phosphate [cytoplasm] + GDP [cytoplasm] + YGL077C_M8 [Golgi]. YGL077C_M8_COPII_common_ERGLA_Ypt1p_Uso1p_bug1p_Bet3p_Bet5p_Trs20p_Trs23p_Trs31p_Trs33p COPII fusion, no gene assigned.
- H2O [cytoplasm] + GTP [cytoplasm] + YGL077C_M8_GNG_G4_mature [Golgi] -> H+ [cytoplasm] + phosphate [cytoplasm] + GDP [cytoplasm] + YGL077C_folding [cell envelope]. YGL077C M8 GNG G4 mature LDSV Arf1p Sec3p Sec5p Sec6p Sec8p Sec10p Sec15p Exo70p Exo84p Sec4p Chc1p Clc1p, no gene assigned.
- YGL077C_folding [cell envelope] -> r_1125_complex [cytoplasm]. r_1125_complex_formation, no gene assigned.
- YGL077C_folding [cell envelope] -> r_1149_fwd_complex [cytoplasm]. r_1149_fwd_complex_formation, no gene assigned.
- YGL077C_folding [cell envelope] -> r_1149_rvs_complex [cytoplasm]. r_1149_rvs_complex_formation, no gene assigned.
- YGL077C_folding [cell envelope] -> r_1684_1_fwd_complex [cytoplasm]. r_1684_1_fwd_complex_formation, no gene assigned.
- YGL077C_folding [cell envelope] -> r_1684_1_rvs_complex [cytoplasm]. r_1684_1_rvs_complex_formation, no gene assigned.
- YGL080W_peptide [cytoplasm] -> YGL080W_peptide [mitochondrion]. Importing YGL080W into m, no gene assigned.
- YGL080W_subunit [mitochondrion] -> YGL080W_subunit [cytoplasm]. export YGL080W subunit from m, no gene assigned.
- 14 H2O [cytoplasm] + 14 ATP [cytoplasm] + YGL084C_translocate_3 [cytoplasm] -> 14 H+ [cytoplasm] + 14 phosphate [cytoplasm] + 14 ADP [cytoplasm] + YGL084C [endoplasmic reticulum]. YGL084C_Post_translation_PSTA_sec_BIP_NEFS_complex, no gene assigned.
- 8 Ubiquitin_for_Transfer [cytoplasm] + YGL084C_misf_G5 [endoplasmic reticulum] -> 8 Ubiquitin [cytoplasm] + YGL084C_misf_G6 [cytoplasm]. YGL084C_ERADM_sec_Sbh1p_Sss1p_Ssh1p_Cdc48p_Ubx2p_Ufd1p_Npl4p_complex, no gene assigned.
- YGL084C_COP_coated [endoplasmic reticulum] -> YGL084C_COP_coated [cytoplasm]. YGL084C_COPII_common_ERGLA_Sec12p_Sar1p_Sec23p_Sec24p_Erv29p COPII formation, no gene assigned.
- H2O [cytoplasm] + GTP [cytoplasm] + YGL084C_COP_coated [cytoplasm] -> H+ [cytoplasm] + phosphate [cytoplasm] + GDP [cytoplasm] + YGL084C [Golgi]. YGL084C_COPII_common_ERGLA_Ypt1p_Uso1p_bug1p_Bet3p_Bet5p_Trs20p_Trs23p_Trs31p_Trs33p COPII fusion, no gene assigned.
- 2 H2O [cytoplasm] + 2 GTP [cytoplasm] + YGL084C_mature [Golgi] -> 2 H+ [cytoplasm] + 2 phosphate [cytoplasm] + 2 GDP [cytoplasm] + YGL084C_mature_COPI_G1 [cytoplasm]. YGL084C mature GLER COPI formation Arf1p Gea1p Gea2p Rer1p Erd2p Cop1p Sec26p Sec27p Sec21p Ret2p Sec28p Ret3p, no gene assigned.
- YGL084C_mature_COPI_G1 [cytoplasm] -> YGL084C_mature [endoplasmic reticulum]. YGL084C mature GLER COPI uncoating and fission Rer1p Ret2p Cop1p Sec27p Sec21p Bet1p, no gene assigned.
- YGL084C_mature [endoplasmic reticulum] -> YGL084C_folding [endoplasmic reticulum membrane]. YGL084C_mature_GLER3_final demand, no gene assigned.
- YGL084C_folding [endoplasmic reticulum membrane] -> r_1171_2_complex [cytoplasm]. r_1171_2_complex_formation, no gene assigned.
- YGL104C_peptide [cytoplasm] -> YGL104C_peptide [mitochondrion]. Importing YGL104C into m, no gene assigned.
- YGL104C_subunit [mitochondrion] -> YGL104C_subunit [cytoplasm]. export YGL104C subunit from m, no gene assigned.
- YGL119W_peptide [cytoplasm] -> YGL119W_peptide [mitochondrion]. Importing YGL119W into m, no gene assigned.
- YGL119W_subunit [mitochondrion] -> YGL119W_subunit [cytoplasm]. export YGL119W subunit from m, no gene assigned.
- YGL125W_peptide [cytoplasm] -> YGL125W_peptide [mitochondrion]. Importing YGL125W into m, no gene assigned.
- YGL125W_subunit [mitochondrion] -> YGL125W_subunit [cytoplasm]. export YGL125W subunit from m, no gene assigned.
- H2O [cytoplasm] + YGL142C_translocate_3 [cytoplasm] -> YGL142C [endoplasmic reticulum] + YGL142C_sp [endoplasmic reticulum]. YGL142C Signal peptidase, no gene assigned.
- YGL142C_sp [endoplasmic reticulum] -> YGL142C_sp [cytoplasm]. YGL142C_export sp to cytosol, no gene assigned.
- YGL142C_GPI_G1 [endoplasmic reticulum] -> palmitate [endoplasmic reticulum membrane] + YGL142C_GPI_G2 [endoplasmic reticulum]. YGL142C_GPI_removes the acyl chain from the inositol_Bst1p, no gene assigned.
- 8 Ubiquitin_for_Transfer [cytoplasm] + YGL142C_GPI_G6_misf_G5 [endoplasmic reticulum] -> 8 Ubiquitin [cytoplasm] + YGL142C_GPI_G6_misf_G6 [cytoplasm]. YGL142C GPI G6 ERADM sec Sbh1p Sss1p Ssh1p Cdc48p Ubx2p Ufd1p Npl4p complex, no gene assigned.
- YGL142C_GPI_G6_GPI_G1_COP [endoplasmic reticulum] -> YGL142C_GPI_G6_GPI_G2_COP [cytoplasm]. YGL142C_GPI_G6_COPII_GPI_ERGLB_Sec13p_Sec31p_Sec16p_Sed4p_Sec5p_Sec17p COPII formation, no gene assigned.
- H2O [cytoplasm] + GTP [cytoplasm] + YGL142C_GPI_G6_GPI_G2_COP [cytoplasm] -> H+ [cytoplasm] + phosphate [cytoplasm] + GDP [cytoplasm] + YGL142C_GPI_G6 [Golgi]. YGL142C_GPI_G6_COPII_GPI_ERGLB_Ypt1p_Uso1p_bug1p_Bet3p_Bet5p_Trs20p_Trs23p_Trs31p_Trs33p COPII fusion, no gene assigned.
- 2 H2O [cytoplasm] + 2 GTP [cytoplasm] + YGL142C_GPI_G6_mature [Golgi] -> 2 H+ [cytoplasm] + 2 phosphate [cytoplasm] + 2 GDP [cytoplasm] + YGL142C_GPI_G6_mature_COPI_G1 [cytoplasm]. YGL142C GPI G6 mature GLER COPI formation Arf1p Gea1p Gea2p Rer1p Erd2p Cop1p Sec26p Sec27p Sec21p Ret2p Sec28p Ret3p, no gene assigned.
- YGL142C_GPI_G6_mature_COPI_G1 [cytoplasm] -> YGL142C_mature [endoplasmic reticulum]. YGL142C GPI G6 mature GLER COPI uncoating and fission Rer1p Ret2p Cop1p Sec27p Sec21p Bet1p, no gene assigned.
- YGL142C_mature [endoplasmic reticulum] -> YGL142C_folding [endoplasmic reticulum membrane]. YGL142C_GPI_G6_mature_GLER3_final demand, no gene assigned.
- YGL142C_folding [endoplasmic reticulum membrane] -> r_0522_fwd_complex [cytoplasm]. r_0522_fwd_complex_formation, no gene assigned.
- YGL142C_folding [endoplasmic reticulum membrane] -> r_0522_rvs_complex [cytoplasm]. r_0522_rvs_complex_formation, no gene assigned.
- YGL142C_folding [endoplasmic reticulum membrane] -> r_4707_complex [cytoplasm]. r_4707_complex_formation, no gene assigned.
- 27 H2O [cytoplasm] + 27 ATP [cytoplasm] + YGL156W_translocate_3 [cytoplasm] -> 27 H+ [cytoplasm] + 27 phosphate [cytoplasm] + 27 ADP [cytoplasm] + YGL156W [endoplasmic reticulum]. YGL156W_Post_translation_PSTA_sec_BIP_NEFS_complex, no gene assigned.
- 8 Ubiquitin_for_Transfer [cytoplasm] + YGL156W_misf_G5 [endoplasmic reticulum] -> 8 Ubiquitin [cytoplasm] + YGL156W_misf_G6 [cytoplasm]. YGL156W_Survaliancecplx formation of misfoled protein_Yos9p_Hrd1p_Hrd3p, no gene assigned.
- YGL156W_COP_coated [endoplasmic reticulum] -> YGL156W_COP_coated [cytoplasm]. YGL156W_COPII_common_ERGLA_Sec12p_Sar1p_Sec23p_Sec24p_Erv29p COPII formation, no gene assigned.
- H2O [cytoplasm] + GTP [cytoplasm] + YGL156W_COP_coated [cytoplasm] -> H+ [cytoplasm] + phosphate [cytoplasm] + GDP [cytoplasm] + YGL156W [Golgi]. YGL156W_COPII_common_ERGLA_Ypt1p_Uso1p_bug1p_Bet3p_Bet5p_Trs20p_Trs23p_Trs31p_Trs33p COPII fusion, no gene assigned.
- 4 H2O [cytoplasm] + 4 GTP [cytoplasm] + YGL156W_mature [Golgi] -> 4 H+ [cytoplasm] + 4 phosphate [cytoplasm] + 4 GDP [cytoplasm] + YGL156W_mature_CPY_G1 [vacuole]. YGL156W mature CPYI Gga1p Gga2p Arf1p Apl4p Apl2p Apm1p Aps1p Chc1p Clc1p Pep12p Vps45p Vps5p Swa2p, no gene assigned.
- H2O [cytoplasm] + ATP [cytoplasm] + YGL156W_mature_CPY_G1 [vacuole] -> H+ [cytoplasm] + phosphate [cytoplasm] + ADP [cytoplasm] + YGL156W_folding [vacuole]. YGL156W mature CPYII Vps4p Vps27p Apl6p Aps3p Apm3p Apl5p Vam3p, no gene assigned.
- 4 YGL156W_folding [vacuole] -> r_4245_complex [cytoplasm]. r_4245_complex_formation, no gene assigned.
- 4 YGL156W_folding [vacuole] -> r_4246_complex [cytoplasm]. r_4246_complex_formation, no gene assigned.
- 24 H2O [cytoplasm] + 24 ATP [cytoplasm] + YGL167C_translocate_3 [cytoplasm] -> 24 H+ [cytoplasm] + 24 phosphate [cytoplasm] + 24 ADP [cytoplasm] + YGL167C [endoplasmic reticulum]. YGL167C_Post_translation_PSTA_sec_BIP_NEFS_complex, no gene assigned.
- 8 Ubiquitin_for_Transfer [cytoplasm] + YGL167C_misf_G5 [endoplasmic reticulum] -> 8 Ubiquitin [cytoplasm] + YGL167C_misf_G6 [cytoplasm]. YGL167C_Survaliancecplx formation of misfoled protein_Yos9p_Hrd1p_Hrd3p, no gene assigned.
- YGL167C_COP_coated [endoplasmic reticulum] -> YGL167C_COP_coated [cytoplasm]. YGL167C_COPII_common_ERGLA_Sec12p_Sar1p_Sec23p_Sec24p_Erv29p COPII formation, no gene assigned.
- H2O [cytoplasm] + GTP [cytoplasm] + YGL167C_COP_coated [cytoplasm] -> H+ [cytoplasm] + phosphate [cytoplasm] + GDP [cytoplasm] + YGL167C [Golgi]. YGL167C_COPII_common_ERGLA_Ypt1p_Uso1p_bug1p_Bet3p_Bet5p_Trs20p_Trs23p_Trs31p_Trs33p COPII fusion, no gene assigned.
- YGL167C_mature [Golgi] -> YGL167C_folding [Golgi membrane]. YGL167C mature transportFromGolgiToOthercompartment, no gene assigned.
- YGL167C_folding [Golgi membrane] -> r_4238_complex [cytoplasm]. r_4238_complex_formation, no gene assigned.
- 15 H2O [cytoplasm] + 15 ATP [cytoplasm] + YGL186C_translocate_3 [cytoplasm] -> 15 H+ [cytoplasm] + 15 phosphate [cytoplasm] + 15 ADP [cytoplasm] + YGL186C [endoplasmic reticulum]. YGL186C_Post_translation_PSTA_sec_BIP_NEFS_complex, no gene assigned.
- 8 Ubiquitin_for_Transfer [cytoplasm] + YGL186C_misf_G5 [endoplasmic reticulum] -> 8 Ubiquitin [cytoplasm] + YGL186C_misf_G6 [cytoplasm]. YGL186C_Survaliancecplx formation of misfoled protein_Yos9p_Hrd1p_Hrd3p, no gene assigned.
- YGL186C_COP_coated [endoplasmic reticulum] -> YGL186C_COP_coated [cytoplasm]. YGL186C_COPII_common_ERGLA_Sec12p_Sar1p_Sec23p_Sec24p_Erv29p COPII formation, no gene assigned.
- H2O [cytoplasm] + GTP [cytoplasm] + YGL186C_COP_coated [cytoplasm] -> H+ [cytoplasm] + phosphate [cytoplasm] + GDP [cytoplasm] + YGL186C [Golgi]. YGL186C_COPII_common_ERGLA_Ypt1p_Uso1p_bug1p_Bet3p_Bet5p_Trs20p_Trs23p_Trs31p_Trs33p COPII fusion, no gene assigned.
- H2O [cytoplasm] + GTP [cytoplasm] + YGL186C_mature [Golgi] -> H+ [cytoplasm] + phosphate [cytoplasm] + GDP [cytoplasm] + YGL186C_folding [cell envelope]. YGL186C mature LDSV Arf1p Sec3p Sec5p Sec6p Sec8p Sec10p Sec15p Exo70p Exo84p Sec4p Chc1p Clc1p, no gene assigned.
- YGL186C_folding [cell envelope] -> r_1108_4_complex [cytoplasm]. r_1108_4_complex_formation, no gene assigned.
- YGL186C_folding [cell envelope] -> r_1133_4_complex [cytoplasm]. r_1133_4_complex_formation, no gene assigned.
- YGL186C_folding [cell envelope] -> r_1176_4_fwd_complex [cytoplasm]. r_1176_4_fwd_complex_formation, no gene assigned.
- YGL186C_folding [cell envelope] -> r_1176_4_rvs_complex [cytoplasm]. r_1176_4_rvs_complex_formation, no gene assigned.
- YGL186C_folding [cell envelope] -> r_1253_fwd_complex [cytoplasm]. r_1253_fwd_complex_formation, no gene assigned.
- YGL186C_folding [cell envelope] -> r_1253_rvs_complex [cytoplasm]. r_1253_rvs_complex_formation, no gene assigned.
- YGL187C_peptide [cytoplasm] -> YGL187C_peptide [mitochondrion]. Importing YGL187C into m, no gene assigned.
- YGL187C_subunit [mitochondrion] -> YGL187C_subunit [cytoplasm]. export YGL187C subunit from m, no gene assigned.
- YGL191W_peptide [cytoplasm] -> YGL191W_peptide [mitochondrion]. Importing YGL191W into m, no gene assigned.
- YGL191W_subunit [mitochondrion] -> YGL191W_subunit [cytoplasm]. export YGL191W subunit from m, no gene assigned.
- YGL205W_peptide [cytoplasm] -> YGL205W_peptide [peroxisome]. Importing YGL205W into p, no gene assigned.
- YGL205W_subunit [peroxisome] -> YGL205W_subunit [cytoplasm]. export YGL205W subunit from p, no gene assigned.
- 8 H2O [cytoplasm] + 8 ATP [cytoplasm] + YGL225W_translocate_3 [cytoplasm] -> 8 H+ [cytoplasm] + 8 phosphate [cytoplasm] + 8 ADP [cytoplasm] + YGL225W [endoplasmic reticulum]. YGL225W_Post_translation_PSTA_sec_BIP_NEFS_complex, no gene assigned.
- 8 Ubiquitin_for_Transfer [cytoplasm] + YGL225W_M9_misf_G5 [endoplasmic reticulum] -> 8 Ubiquitin [cytoplasm] + YGL225W_M9_misf_G6 [cytoplasm]. YGL225W_M9_Survaliancecplx formation of misfoled protein_Yos9p_Hrd1p_Hrd3p, no gene assigned.
- YGL225W_M9_misf_G6 [cytoplasm] -> 8 N-acetyl-alpha-D-glucosamine 1-phosphate [cytoplasm] + 28 D-mannose [endoplasmic reticulum] + YGL225W_misfolding [cytoplasm]. YGL225W M9 ERAD sec Dsk2p Rad23p Png1p Uba1p complex, no gene assigned.
- YGL225W_M8_COP_coated [endoplasmic reticulum] -> YGL225W_M8_COP_coated [cytoplasm]. YGL225W_M8_COPII_common_ERGLA_Sec12p_Sar1p_Sec23p_Sec24p_Erv29p COPII formation, no gene assigned.
- H2O [cytoplasm] + GTP [cytoplasm] + YGL225W_M8_COP_coated [cytoplasm] -> H+ [cytoplasm] + phosphate [cytoplasm] + GDP [cytoplasm] + YGL225W_M8 [Golgi]. YGL225W_M8_COPII_common_ERGLA_Ypt1p_Uso1p_bug1p_Bet3p_Bet5p_Trs20p_Trs23p_Trs31p_Trs33p COPII fusion, no gene assigned.
- YGL225W_M8_GNG_G4_mature [Golgi] -> YGL225W_folding [Golgi membrane]. YGL225W M8 GNG G4 mature transportFromGolgiToOthercompartment, no gene assigned.
- 2 YGL225W_folding [Golgi membrane] -> r_1165_complex [cytoplasm]. r_1165_complex_formation, no gene assigned.
- 2 YGL225W_folding [Golgi membrane] -> r_1803_fwd_complex [cytoplasm]. r_1803_fwd_complex_formation, no gene assigned.
- 2 YGL225W_folding [Golgi membrane] -> r_1803_rvs_complex [cytoplasm]. r_1803_rvs_complex_formation, no gene assigned.
- YGL253W_peptide [cytoplasm] -> YGL253W_peptide [nucleus]. Importing YGL253W into n, no gene assigned.
- YGL253W_subunit [nucleus] -> YGL253W_subunit [cytoplasm]. export YGL253W subunit from n, no gene assigned.
- 9 H2O [cytoplasm] + 9 ATP [cytoplasm] + YGL255W_translocate_3 [cytoplasm] -> 9 H+ [cytoplasm] + 9 phosphate [cytoplasm] + 9 ADP [cytoplasm] + YGL255W [endoplasmic reticulum]. YGL255W_Post_translation_PSTA_sec_BIP_NEFS_complex, no gene assigned.
- 8 Ubiquitin_for_Transfer [cytoplasm] + YGL255W_misf_G5 [endoplasmic reticulum] -> 8 Ubiquitin [cytoplasm] + YGL255W_misf_G6 [cytoplasm]. YGL255W_Survaliancecplx formation of misfoled protein_Yos9p_Hrd1p_Hrd3p, no gene assigned.
- YGL255W_COP_coated [endoplasmic reticulum] -> YGL255W_COP_coated [cytoplasm]. YGL255W_COPII_common_ERGLA_Sec12p_Sar1p_Sec23p_Sec24p_Erv29p COPII formation, no gene assigned.
- H2O [cytoplasm] + GTP [cytoplasm] + YGL255W_COP_coated [cytoplasm] -> H+ [cytoplasm] + phosphate [cytoplasm] + GDP [cytoplasm] + YGL255W [Golgi]. YGL255W_COPII_common_ERGLA_Ypt1p_Uso1p_bug1p_Bet3p_Bet5p_Trs20p_Trs23p_Trs31p_Trs33p COPII fusion, no gene assigned.
- H2O [cytoplasm] + GTP [cytoplasm] + YGL255W_mature [Golgi] -> H+ [cytoplasm] + phosphate [cytoplasm] + GDP [cytoplasm] + YGL255W_folding [cell envelope]. YGL255W mature LDSV Arf1p Sec3p Sec5p Sec6p Sec8p Sec10p Sec15p Exo70p Exo84p Sec4p Chc1p Clc1p, no gene assigned.
- YGL255W_folding [cell envelope] -> r_4591_1_fwd_complex [cytoplasm]. r_4591_1_fwd_complex_formation, no gene assigned.
- YGL255W_folding [cell envelope] -> r_4591_1_rvs_complex [cytoplasm]. r_4591_1_rvs_complex_formation, no gene assigned.
- YGL256W_peptide [cytoplasm] -> YGL256W_peptide [mitochondrion]. Importing YGL256W into m, no gene assigned.
- YGL256W_subunit [mitochondrion] -> YGL256W_subunit [cytoplasm]. export YGL256W subunit from m, no gene assigned.
- YGR010W_peptide [cytoplasm] -> YGR010W_peptide [nucleus]. Importing YGR010W into n, no gene assigned.
- YGR010W_subunit [nucleus] -> YGR010W_subunit [cytoplasm]. export YGR010W subunit from n, no gene assigned.
- YGR012W_peptide [cytoplasm] -> YGR012W_peptide [mitochondrion]. Importing YGR012W into m, no gene assigned.
- YGR012W_subunit [mitochondrion] -> YGR012W_subunit [cytoplasm]. export YGR012W subunit from m, no gene assigned.
- 3 H2O [cytoplasm] + 3 ATP [cytoplasm] + YGR020C_translocate_3 [cytoplasm] -> 3 H+ [cytoplasm] + 3 phosphate [cytoplasm] + 3 ADP [cytoplasm] + YGR020C [endoplasmic reticulum]. YGR020C_Post_translation_PSTA_sec_BIP_NEFS_complex, no gene assigned.
- 8 Ubiquitin_for_Transfer [cytoplasm] + YGR020C_misf_G5 [endoplasmic reticulum] -> 8 Ubiquitin [cytoplasm] + YGR020C_misf_G6 [cytoplasm]. YGR020C_Survaliancecplx formation of misfoled protein_Yos9p_Hrd1p_Hrd3p, no gene assigned.
- YGR020C_COP_coated [endoplasmic reticulum] -> YGR020C_COP_coated [cytoplasm]. YGR020C_COPII_common_ERGLA_Sec12p_Sar1p_Sec23p_Sec24p_Erv29p COPII formation, no gene assigned.
- H2O [cytoplasm] + GTP [cytoplasm] + YGR020C_COP_coated [cytoplasm] -> H+ [cytoplasm] + phosphate [cytoplasm] + GDP [cytoplasm] + YGR020C [Golgi]. YGR020C_COPII_common_ERGLA_Ypt1p_Uso1p_bug1p_Bet3p_Bet5p_Trs20p_Trs23p_Trs31p_Trs33p COPII fusion, no gene assigned.
- 4 H2O [cytoplasm] + 4 GTP [cytoplasm] + YGR020C_mature [Golgi] -> 4 H+ [cytoplasm] + 4 phosphate [cytoplasm] + 4 GDP [cytoplasm] + YGR020C_mature_CPY_G1 [vacuole]. YGR020C mature CPYI Gga1p Gga2p Arf1p Apl4p Apl2p Apm1p Aps1p Chc1p Clc1p Pep12p Vps45p Vps5p Swa2p, no gene assigned.
- H2O [cytoplasm] + ATP [cytoplasm] + YGR020C_mature_CPY_G1 [vacuole] -> H+ [cytoplasm] + phosphate [cytoplasm] + ADP [cytoplasm] + YGR020C_folding [vacuole]. YGR020C mature CPYII Vps4p Vps27p Apl6p Aps3p Apm3p Apl5p Vam3p, no gene assigned.
- 47 H2O [cytoplasm] + 47 ATP [cytoplasm] + YGR032W_translocate_3 [cytoplasm] -> 47 H+ [cytoplasm] + 47 phosphate [cytoplasm] + 47 ADP [cytoplasm] + YGR032W [endoplasmic reticulum]. YGR032W_Post_translation_PSTA_sec_BIP_NEFS_complex, no gene assigned.
- 8 Ubiquitin_for_Transfer [cytoplasm] + YGR032W_misf_G5 [endoplasmic reticulum] -> 8 Ubiquitin [cytoplasm] + YGR032W_misf_G6 [cytoplasm]. YGR032W_Survaliancecplx formation of misfoled protein_Yos9p_Hrd1p_Hrd3p, no gene assigned.
- YGR032W_COP_coated [endoplasmic reticulum] -> YGR032W_COP_coated [cytoplasm]. YGR032W_COPII_common_ERGLA_Sec12p_Sar1p_Sec23p_Sec24p_Erv29p COPII formation, no gene assigned.
- H2O [cytoplasm] + GTP [cytoplasm] + YGR032W_COP_coated [cytoplasm] -> H+ [cytoplasm] + phosphate [cytoplasm] + GDP [cytoplasm] + YGR032W [Golgi]. YGR032W_COPII_common_ERGLA_Ypt1p_Uso1p_bug1p_Bet3p_Bet5p_Trs20p_Trs23p_Trs31p_Trs33p COPII fusion, no gene assigned.
- H2O [cytoplasm] + GTP [cytoplasm] + YGR032W_mature [Golgi] -> H+ [cytoplasm] + phosphate [cytoplasm] + GDP [cytoplasm] + YGR032W_folding [cell envelope]. YGR032W mature LDSV Arf1p Sec3p Sec5p Sec6p Sec8p Sec10p Sec15p Exo70p Exo84p Sec4p Chc1p Clc1p, no gene assigned.
- YGR032W_folding [cell envelope] -> r_0005_1_complex [cytoplasm]. r_0005_1_complex_formation, no gene assigned.
- 6 H2O [cytoplasm] + 6 ATP [cytoplasm] + YGR036C_translocate_3 [cytoplasm] -> 6 H+ [cytoplasm] + 6 phosphate [cytoplasm] + 6 ADP [cytoplasm] + YGR036C [endoplasmic reticulum]. YGR036C_Post_translation_PSTA_sec_BIP_NEFS_complex, no gene assigned.
- 8 Ubiquitin_for_Transfer [cytoplasm] + YGR036C_misf_G5 [endoplasmic reticulum] -> 8 Ubiquitin [cytoplasm] + YGR036C_misf_G6 [cytoplasm]. YGR036C_ERADM_sec_Sbh1p_Sss1p_Ssh1p_Cdc48p_Ubx2p_Ufd1p_Npl4p_complex, no gene assigned.
- YGR036C_COP_coated [endoplasmic reticulum] -> YGR036C_COP_coated [cytoplasm]. YGR036C_COPII_common_ERGLA_Sec12p_Sar1p_Sec23p_Sec24p_Erv29p COPII formation, no gene assigned.
- H2O [cytoplasm] + GTP [cytoplasm] + YGR036C_COP_coated [cytoplasm] -> H+ [cytoplasm] + phosphate [cytoplasm] + GDP [cytoplasm] + YGR036C [Golgi]. YGR036C_COPII_common_ERGLA_Ypt1p_Uso1p_bug1p_Bet3p_Bet5p_Trs20p_Trs23p_Trs31p_Trs33p COPII fusion, no gene assigned.
- 2 H2O [cytoplasm] + 2 GTP [cytoplasm] + YGR036C_mature [Golgi] -> 2 H+ [cytoplasm] + 2 phosphate [cytoplasm] + 2 GDP [cytoplasm] + YGR036C_mature_COPI_G1 [cytoplasm]. YGR036C mature GLER COPI formation Arf1p Gea1p Gea2p Rer1p Erd2p Cop1p Sec26p Sec27p Sec21p Ret2p Sec28p Ret3p, no gene assigned.
- YGR036C_mature_COPI_G1 [cytoplasm] -> YGR036C_mature [endoplasmic reticulum]. YGR036C mature GLER COPI uncoating and fission Rer1p Ret2p Cop1p Sec27p Sec21p Bet1p, no gene assigned.
- YGR036C_mature [endoplasmic reticulum] -> YGR036C_folding [endoplasmic reticulum membrane]. YGR036C_mature_GLER3_final demand, no gene assigned.
- YGR036C_folding [endoplasmic reticulum membrane] -> r_4250_fwd_complex [cytoplasm]. r_4250_fwd_complex_formation, no gene assigned.
- YGR036C_folding [endoplasmic reticulum membrane] -> r_4250_rvs_complex [cytoplasm]. r_4250_rvs_complex_formation, no gene assigned.
- YGR036C_folding [endoplasmic reticulum membrane] -> r_4691_complex [cytoplasm]. r_4691_complex_formation, no gene assigned.
- YGR043C_peptide [cytoplasm] -> YGR043C_peptide [nucleus]. Importing YGR043C into n, no gene assigned.
- YGR043C_subunit [nucleus] -> YGR043C_subunit [cytoplasm]. export YGR043C subunit from n, no gene assigned.
- YGR046W_peptide [cytoplasm] -> YGR046W_peptide [mitochondrion]. Importing YGR046W into m, no gene assigned.
- YGR046W_subunit [mitochondrion] -> YGR046W_subunit [cytoplasm]. export YGR046W subunit from m, no gene assigned.
- 14 H2O [cytoplasm] + 14 ATP [cytoplasm] + YGR055W_translocate_3 [cytoplasm] -> 14 H+ [cytoplasm] + 14 phosphate [cytoplasm] + 14 ADP [cytoplasm] + YGR055W [endoplasmic reticulum]. YGR055W_Post_translation_PSTA_sec_BIP_NEFS_complex, no gene assigned.
- 8 Ubiquitin_for_Transfer [cytoplasm] + YGR055W_misf_G5 [endoplasmic reticulum] -> 8 Ubiquitin [cytoplasm] + YGR055W_misf_G6 [cytoplasm]. YGR055W_Survaliancecplx formation of misfoled protein_Yos9p_Hrd1p_Hrd3p, no gene assigned.
- YGR055W_COP_coated [endoplasmic reticulum] -> YGR055W_COP_coated [cytoplasm]. YGR055W_COPII_common_ERGLA_Sec12p_Sar1p_Sec23p_Sec24p_Erv29p COPII formation, no gene assigned.
- H2O [cytoplasm] + GTP [cytoplasm] + YGR055W_COP_coated [cytoplasm] -> H+ [cytoplasm] + phosphate [cytoplasm] + GDP [cytoplasm] + YGR055W [Golgi]. YGR055W_COPII_common_ERGLA_Ypt1p_Uso1p_bug1p_Bet3p_Bet5p_Trs20p_Trs23p_Trs31p_Trs33p COPII fusion, no gene assigned.
- H2O [cytoplasm] + GTP [cytoplasm] + YGR055W_mature [Golgi] -> H+ [cytoplasm] + phosphate [cytoplasm] + GDP [cytoplasm] + YGR055W_folding [cell envelope]. YGR055W mature LDSV Arf1p Sec3p Sec5p Sec6p Sec8p Sec10p Sec15p Exo70p Exo84p Sec4p Chc1p Clc1p, no gene assigned.
- YGR055W_folding [cell envelope] -> r_1214_5_fwd_complex [cytoplasm]. r_1214_5_fwd_complex_formation, no gene assigned.
- YGR055W_folding [cell envelope] -> r_1214_5_rvs_complex [cytoplasm]. r_1214_5_rvs_complex_formation, no gene assigned.
- H2O [cytoplasm] + YGR060W_translocate_3 [cytoplasm] -> YGR060W [endoplasmic reticulum] + YGR060W_sp [endoplasmic reticulum]. YGR060W Signal peptidase, no gene assigned.
- YGR060W_sp [endoplasmic reticulum] -> YGR060W_sp [cytoplasm]. YGR060W_export sp to cytosol, no gene assigned.
- 8 Ubiquitin_for_Transfer [cytoplasm] + YGR060W_misf_G5 [endoplasmic reticulum] -> 8 Ubiquitin [cytoplasm] + YGR060W_misf_G6 [cytoplasm]. YGR060W_Survaliancecplx formation of misfoled protein_Yos9p_Hrd1p_Hrd3p, no gene assigned.
- YGR060W_COP_coated [endoplasmic reticulum] -> YGR060W_COP_coated [cytoplasm]. YGR060W_COPII_common_ERGLA_Sec12p_Sar1p_Sec23p_Sec24p_Erv29p COPII formation, no gene assigned.
- H2O [cytoplasm] + GTP [cytoplasm] + YGR060W_COP_coated [cytoplasm] -> H+ [cytoplasm] + phosphate [cytoplasm] + GDP [cytoplasm] + YGR060W [Golgi]. YGR060W_COPII_common_ERGLA_Ypt1p_Uso1p_bug1p_Bet3p_Bet5p_Trs20p_Trs23p_Trs31p_Trs33p COPII fusion, no gene assigned.
- H2O [cytoplasm] + GTP [cytoplasm] + YGR060W_mature [Golgi] -> H+ [cytoplasm] + phosphate [cytoplasm] + GDP [cytoplasm] + YGR060W_folding [cell envelope]. YGR060W mature LDSV Arf1p Sec3p Sec5p Sec6p Sec8p Sec10p Sec15p Exo70p Exo84p Sec4p Chc1p Clc1p, no gene assigned.
- YGR060W_folding [cell envelope] -> r_0238_complex [cytoplasm]. r_0238_complex_formation, no gene assigned.
- YGR060W_folding [cell envelope] -> r_0239_complex [cytoplasm]. r_0239_complex_formation, no gene assigned.
- YGR060W_folding [cell envelope] -> r_0240_complex [cytoplasm]. r_0240_complex_formation, no gene assigned.
- YGR060W_folding [cell envelope] -> r_0241_complex [cytoplasm]. r_0241_complex_formation, no gene assigned.
- YGR062C_peptide [cytoplasm] -> YGR062C_peptide [mitochondrion]. Importing YGR062C into m, no gene assigned.
- YGR062C_subunit [mitochondrion] -> YGR062C_subunit [cytoplasm]. export YGR062C subunit from m, no gene assigned.
- 15 H2O [cytoplasm] + 15 ATP [cytoplasm] + YGR065C_translocate_3 [cytoplasm] -> 15 H+ [cytoplasm] + 15 phosphate [cytoplasm] + 15 ADP [cytoplasm] + YGR065C [endoplasmic reticulum]. YGR065C_Post_translation_PSTA_sec_BIP_NEFS_complex, no gene assigned.
- 8 Ubiquitin_for_Transfer [cytoplasm] + YGR065C_misf_G5 [endoplasmic reticulum] -> 8 Ubiquitin [cytoplasm] + YGR065C_misf_G6 [cytoplasm]. YGR065C_Survaliancecplx formation of misfoled protein_Yos9p_Hrd1p_Hrd3p, no gene assigned.
- YGR065C_COP_coated [endoplasmic reticulum] -> YGR065C_COP_coated [cytoplasm]. YGR065C_COPII_common_ERGLA_Sec12p_Sar1p_Sec23p_Sec24p_Erv29p COPII formation, no gene assigned.
- H2O [cytoplasm] + GTP [cytoplasm] + YGR065C_COP_coated [cytoplasm] -> H+ [cytoplasm] + phosphate [cytoplasm] + GDP [cytoplasm] + YGR065C [Golgi]. YGR065C_COPII_common_ERGLA_Ypt1p_Uso1p_bug1p_Bet3p_Bet5p_Trs20p_Trs23p_Trs31p_Trs33p COPII fusion, no gene assigned.
- H2O [cytoplasm] + GTP [cytoplasm] + YGR065C_mature [Golgi] -> H+ [cytoplasm] + phosphate [cytoplasm] + GDP [cytoplasm] + YGR065C_folding [cell envelope]. YGR065C mature LDSV Arf1p Sec3p Sec5p Sec6p Sec8p Sec10p Sec15p Exo70p Exo84p Sec4p Chc1p Clc1p, no gene assigned.
- YGR065C_folding [cell envelope] -> r_1119_complex [cytoplasm]. r_1119_complex_formation, no gene assigned.
- YGR096W_peptide [cytoplasm] -> YGR096W_peptide [mitochondrion]. Importing YGR096W into m, no gene assigned.
- YGR096W_subunit [mitochondrion] -> YGR096W_subunit [cytoplasm]. export YGR096W subunit from m, no gene assigned.
- YGR110W_peptide [cytoplasm] -> YGR110W_peptide [mitochondrion]. Importing YGR110W into m, no gene assigned.
- YGR110W_subunit [mitochondrion] -> YGR110W_subunit [cytoplasm]. export YGR110W subunit from m, no gene assigned.
- H2O [cytoplasm] + YGR121C_translocate_3 [cytoplasm] -> YGR121C [endoplasmic reticulum] + YGR121C_sp [endoplasmic reticulum]. YGR121C Signal peptidase, no gene assigned.
- YGR121C_sp [endoplasmic reticulum] -> YGR121C_sp [cytoplasm]. YGR121C_export sp to cytosol, no gene assigned.
- 8 Ubiquitin_for_Transfer [cytoplasm] + YGR121C_misf_G5 [endoplasmic reticulum] -> 8 Ubiquitin [cytoplasm] + YGR121C_misf_G6 [cytoplasm]. YGR121C_Survaliancecplx formation of misfoled protein_Yos9p_Hrd1p_Hrd3p, no gene assigned.
- YGR121C_COP_coated [endoplasmic reticulum] -> YGR121C_COP_coated [cytoplasm]. YGR121C_COPII_common_ERGLA_Sec12p_Sar1p_Sec23p_Sec24p_Erv29p COPII formation, no gene assigned.
- H2O [cytoplasm] + GTP [cytoplasm] + YGR121C_COP_coated [cytoplasm] -> H+ [cytoplasm] + phosphate [cytoplasm] + GDP [cytoplasm] + YGR121C [Golgi]. YGR121C_COPII_common_ERGLA_Ypt1p_Uso1p_bug1p_Bet3p_Bet5p_Trs20p_Trs23p_Trs31p_Trs33p COPII fusion, no gene assigned.
- H2O [cytoplasm] + GTP [cytoplasm] + YGR121C_mature [Golgi] -> H+ [cytoplasm] + phosphate [cytoplasm] + GDP [cytoplasm] + YGR121C_folding [cell envelope]. YGR121C mature LDSV Arf1p Sec3p Sec5p Sec6p Sec8p Sec10p Sec15p Exo70p Exo84p Sec4p Chc1p Clc1p, no gene assigned.
- YGR121C_folding [cell envelope] -> r_1115_2_fwd_complex [cytoplasm]. r_1115_2_fwd_complex_formation, no gene assigned.
- YGR121C_folding [cell envelope] -> r_1115_2_rvs_complex [cytoplasm]. r_1115_2_rvs_complex_formation, no gene assigned.
- 15 H2O [cytoplasm] + 15 ATP [cytoplasm] + YGR138C_translocate_3 [cytoplasm] -> 15 H+ [cytoplasm] + 15 phosphate [cytoplasm] + 15 ADP [cytoplasm] + YGR138C [endoplasmic reticulum]. YGR138C_Post_translation_PSTA_sec_BIP_NEFS_complex, no gene assigned.
- 8 Ubiquitin_for_Transfer [cytoplasm] + YGR138C_misf_G5 [endoplasmic reticulum] -> 8 Ubiquitin [cytoplasm] + YGR138C_misf_G6 [cytoplasm]. YGR138C_Survaliancecplx formation of misfoled protein_Yos9p_Hrd1p_Hrd3p, no gene assigned.
- YGR138C_COP_coated [endoplasmic reticulum] -> YGR138C_COP_coated [cytoplasm]. YGR138C_COPII_common_ERGLA_Sec12p_Sar1p_Sec23p_Sec24p_Erv29p COPII formation, no gene assigned.
- H2O [cytoplasm] + GTP [cytoplasm] + YGR138C_COP_coated [cytoplasm] -> H+ [cytoplasm] + phosphate [cytoplasm] + GDP [cytoplasm] + YGR138C [Golgi]. YGR138C_COPII_common_ERGLA_Ypt1p_Uso1p_bug1p_Bet3p_Bet5p_Trs20p_Trs23p_Trs31p_Trs33p COPII fusion, no gene assigned.
- H2O [cytoplasm] + GTP [cytoplasm] + YGR138C_mature [Golgi] -> H+ [cytoplasm] + phosphate [cytoplasm] + GDP [cytoplasm] + YGR138C_folding [cell envelope]. YGR138C mature LDSV Arf1p Sec3p Sec5p Sec6p Sec8p Sec10p Sec15p Exo70p Exo84p Sec4p Chc1p Clc1p, no gene assigned.
- YGR138C_folding [cell envelope] -> r_1262_1_fwd_complex [cytoplasm]. r_1262_1_fwd_complex_formation, no gene assigned.
- YGR138C_folding [cell envelope] -> r_1262_1_rvs_complex [cytoplasm]. r_1262_1_rvs_complex_formation, no gene assigned.
- YGR138C_folding [cell envelope] -> r_1263_1_fwd_complex [cytoplasm]. r_1263_1_fwd_complex_formation, no gene assigned.
- YGR138C_folding [cell envelope] -> r_1263_1_rvs_complex [cytoplasm]. r_1263_1_rvs_complex_formation, no gene assigned.
- H2O [cytoplasm] + YGR143W_translocate_3 [cytoplasm] -> YGR143W [endoplasmic reticulum] + YGR143W_sp [endoplasmic reticulum]. YGR143W Signal peptidase, no gene assigned.
- YGR143W_sp [endoplasmic reticulum] -> YGR143W_sp [cytoplasm]. YGR143W_export sp to cytosol, no gene assigned.
- 8 Ubiquitin_for_Transfer [cytoplasm] + YGR143W_M9_misf_G5 [endoplasmic reticulum] -> 8 Ubiquitin [cytoplasm] + YGR143W_M9_misf_G6 [cytoplasm]. YGR143W_M9_Survaliancecplx formation of misfoled protein_Yos9p_Hrd1p_Hrd3p, no gene assigned.
- YGR143W_M9_misf_G6 [cytoplasm] -> 12 N-acetyl-alpha-D-glucosamine 1-phosphate [cytoplasm] + 42 D-mannose [endoplasmic reticulum] + YGR143W_misfolding [cytoplasm]. YGR143W M9 ERAD sec Dsk2p Rad23p Png1p Uba1p complex, no gene assigned.
- YGR143W_M8_COP_coated [endoplasmic reticulum] -> YGR143W_M8_COP_coated [cytoplasm]. YGR143W_M8_COPII_common_ERGLA_Sec12p_Sar1p_Sec23p_Sec24p_Erv29p COPII formation, no gene assigned.
- H2O [cytoplasm] + GTP [cytoplasm] + YGR143W_M8_COP_coated [cytoplasm] -> H+ [cytoplasm] + phosphate [cytoplasm] + GDP [cytoplasm] + YGR143W_M8 [Golgi]. YGR143W_M8_COPII_common_ERGLA_Ypt1p_Uso1p_bug1p_Bet3p_Bet5p_Trs20p_Trs23p_Trs31p_Trs33p COPII fusion, no gene assigned.
- H2O [cytoplasm] + GTP [cytoplasm] + YGR143W_M8_GNG_G4_mature [Golgi] -> H+ [cytoplasm] + phosphate [cytoplasm] + GDP [cytoplasm] + YGR143W_folding [cell envelope]. YGR143W M8 GNG G4 mature LDSV Arf1p Sec3p Sec5p Sec6p Sec8p Sec10p Sec15p Exo70p Exo84p Sec4p Chc1p Clc1p, no gene assigned.
- YGR143W_folding [cell envelope] -> r_0006_1_complex [cytoplasm]. r_0006_1_complex_formation, no gene assigned.
- YGR144W_peptide [cytoplasm] -> YGR144W_peptide [nucleus]. Importing YGR144W into n, no gene assigned.
- YGR144W_subunit [nucleus] -> YGR144W_subunit [cytoplasm]. export YGR144W subunit from n, no gene assigned.
- YGR154C_peptide [cytoplasm] -> YGR154C_peptide [peroxisome]. Importing YGR154C into p, no gene assigned.